One subsystem of 1311.983 (emmamglass/PATHGENN), a genome-scale metabolic model of Streptococcus agalactiae: 14 reactions and 6 genes.
The model file names no subsystems; reactions are grouped by the subsystem or pathway that their identifiers have in BiGG, VMH, KEGG or MetaCyc, so a group may be only a fragment of its pathway.
Identifiers like vbh:CMV30_13695 are KEGG genes, often of other species, which seem to stand in for this genome's matching genes.

1. R05614, EC 2.1.1.64
   2-Octaprenyl-3-methyl-5-hydroxy-6-methoxy-1,4-benzoquinone + S-Adenosyl-L-methionine <-> Ubiquinone-8 + S-Adenosyl-homocysteine + 3 H+  (cytosol)
   Genes: vbh:CMV30_13695

2. S-Adenosyl-L-Methionine:3-(All-Trans-Octaprenyl)Benzene-1,2-Diol 2-O-Methyltransferase, EC 2.1.1.222
   2-Octaprenyl-6-hydroxyphenol + S-Adenosyl-L-methionine <-> 2-Octaprenyl-6-methoxyphenol + S-Adenosyl-homocysteine + H+  (cytosol)
   Genes: vbh:CMV30_13695

3. S-Adenosyl-L-Methionine:3-Polyprenylcatechol 1-O-Methyltransferase;, EC 2.1.1.-, 2.1.1.222
   3-Polyprenylcatechol + S-Adenosyl-L-methionine <-> 2-Polyprenyl-6-methoxyphenol + S-Adenosyl-homocysteine + H+  (cytosol)
   Genes: vbh:CMV30_13695

4. R08781, EC 2.1.1.114, 2.1.1.64
   2-Polyprenyl-3-methyl-5-hydroxy-6-methoxy-1,4-benzoquinone + S-Adenosyl-L-methionine <-> S-Adenosyl-homocysteine + Q  (cytosol)
   Genes: vbh:CMV30_13695

5. R08774, EC 2.1.1.201
   2-Polyprenyl-6-methoxy-1,4-benzoquinone + S-Adenosyl-L-methionine <-> 2-Polyprenyl-3-methyl-6-methoxy-1,4-benzoquinone + S-Adenosyl-homocysteine + H+  (cytosol)
   Genes: sab:SAB0036

6. S-Adenosyl-L-Methione:Demethylmenaquinone Methyltransferase, EC 2.1.1.163
   S-Adenosyl-L-methionine + 2dmmq7 <-> S-Adenosyl-homocysteine + H+ + mql7  (cytosol)
   Genes: sab:SAB0036

7. S-adenosyl-L-methione:demethylmenaquinol methyltransferase, EC 2.1.1.163
   Demethylmenaquinol + S-Adenosyl-L-methionine <-> S-Adenosyl-homocysteine + H+ + Menaquinol  (cytosol)
   Genes: sab:SAB0036

8. Nadh:Menaquinone Oxidoreductase, EC 1.6.5.2
   mql7 + NADH + H+ <-> Menaquinol + NAD  (cytosol)
   Genes: apak:AP3564_02830

9. rxn04673, EC 2.5.1.-
   1-4-Dihydroxy-2-naphthoate + Phytyl diphosphate -> Demethylphylloquinone + CO2 + PPi + 2 H+  (cytosol)
   Genes: sag:SAG1744

10. rxn04674, EC 2.1.1.163
   S-Adenosyl-L-methionine + Demethylphylloquinone -> Vitamin K1 + S-Adenosyl-homocysteine + H+  (cytosol)
   Genes: sab:SAB0036

11. rxn03397_c, EC 2.1.1.201
   2-Octaprenyl-6-methoxy-1,4-benzoquinone + S-Adenosyl-L-methionine -> 2-Octaprenyl-3-methyl-6-methoxy-1,4-benzoquinone + S-Adenosyl-homocysteine + H+  (cytosol)
   Genes: sab:SAB0036

12. RXN-2562, EC 2.1.1.95
   delta-Tocopherol + S-Adenosyl-L-methionine -> beta-Tocopherol + S-Adenosyl-homocysteine + H+  (cytosol)
   Genes: mmt:Metme_4393

13. S-adenosyl-L-methionine:gamma-tocopherol 5-O-methyltransferase, EC 2.1.1.95
   gamma-Tocopherol + S-Adenosyl-L-methionine -> Vitamin E + S-Adenosyl-homocysteine + H+  (cytosol)
   Genes: mmt:Metme_4393

14. Tyrosine Transaminase, EC 2.6.1.1, 2.6.1.5, 2.6.1.57
   L-Tyrosine + 2-Oxoglutarate <-> p-hydroxyphenylpyruvate + L-Glutamate  (cytosol)
   Genes: mdv:C5Q96_00430

Subsystem: Ubiquinone and other terpenoid-quinone biosynthesis